One subsystem of AGORA2 Escherichia coli 95 0183, a genome-scale metabolic model of Escherichia coli 95 0183, version 2.01: 5 reactions and 3 genes.

reaction | equation | compartment | EC | gene rule | PMID
salicylate,NADH:oxygen oxidoreductase | 4-Hydroxymethylsalicylate + 2 H+ + NADH + O2 → 4-Hydroxymethylcatechol + CO2 + H2O + NAD+ | cytosol | 1.14.13.1 | WP_000170147.1 | -
salicylate,NADH:oxygen oxidoreductase | 2 H+ + m-Cresotic acid + NADH + O2 → 4-Methylcatechol + CO2 + H2O + NAD+ | cytosol | 1.14.13.1 | WP_000170147.1 | -
Spore photoproduct lyase (EC 4.1.99.-) | 2-Methylnaphthalene + Fumarate → Naphthyl-2-methyl-succinic acid | cytosol | 4.1.99.- | WP_001076997.1 | -
Acetyl-CoA:acetoacetyl-CoA transferase, alpha subunit (EC 2.8.3.8) | Naphthyl-2-methyl-succinic acid + Succinyl-CoA ⇌ Naphthyl-2-methyl-succinyl-CoA + Succinate | cytosol | 2.8.3.- | EC950183_RS14560 and EC950183_RS14560 | -
salicylate,NADH:oxygen oxidoreductase | 3-Methylsalicylate + 2 H+ + NADH + O2 → 3-Methylcatechol + CO2 + H2O + NAD+ | cytosol | 1.14.13.1 | WP_000170147.1 | -

Subsystem: Naphthalene degradation